One subsystem of Klebsiella_aerogenes_MODEL (pavan-kumar-s/community_modelling), a genome-scale metabolic model of Klebsiella aerogenes: 8 reactions and 15 genes.
The model file names no subsystems; reactions are grouped by the subsystem or pathway that their identifiers have in BiGG, VMH, KEGG or MetaCyc, so a group may be only a fragment of its pathway.

- CoA + 2-Oxobutyrate <=> Formate + Propionyl-CoA in the cytosol. propanoyl-CoA:formate C-propanoyltransferase (EC 2.3.1.-, 2.3.1.54), encoded by (Klebsiella_aerogenes.CDS.4075 and Klebsiella_aerogenes.CDS.4158 and Klebsiella_aerogenes.CDS.473) or Klebsiella_aerogenes.CDS.473.
- Phosphate + Propionyl-CoA <=> CoA + Propionyl phosphate in the cytosol. propanoyl-CoA:phosphate propanoyltransferase (EC 2.3.1.8, 2.3.1.222, 2.3.1.-), encoded by Klebsiella_aerogenes.CDS.63.
- ATP + Propionate <=> ADP + Propionyl phosphate in the cytosol. ATP:propanoate phosphotransferase (EC 2.7.2.1, 2.7.2.15), encoded by Klebsiella_aerogenes.CDS.472.
- Glycerone-phosphate => Phosphate + 2-Oxopropanal in the cytosol. glycerone-phosphate phosphate-lyase (methylglyoxal-forming) (EC 4.2.3.3), encoded by Klebsiella_aerogenes.CDS.4213.
- NADPH + H+ + 2-Oxopropanal <=> NADP + Acetol in the cytosol. aldose reductase (methylglyoxal) (EC 1.1.1.-), encoded by Klebsiella_aerogenes.CDS.2008.
- CoA + Propionyladenylate => AMP + H+ + Propionyl-CoA in the cytosol. Propionyladenylate:CoA propionyltransferase (EC 6.2.1.1, 6.2.1.17), encoded by Klebsiella_aerogenes.CDS.3202.
- Methylisocitrate <=> H2O + cis-2-Methylaconitate in the cytosol. (2S,3R)-3-Hydroxybutane-1,2,3-tricarboxylate hydro-lyase (EC 4.2.1.99), encoded by Klebsiella_aerogenes.CDS.3048.
- NADH + H+ + Propanal <=> NAD + Optal in the cytosol. Propane-1,3-diol:NAD+ 1-oxidoreductase (EC 1.1.1.1, 1.1.1.202), encoded by Klebsiella_aerogenes.CDS.3858 and Klebsiella_aerogenes.CDS.3399 and Klebsiella_aerogenes.CDS.929 and Klebsiella_aerogenes.CDS.1171 and Klebsiella_aerogenes.CDS.3465 and Klebsiella_aerogenes.CDS.1520.

Genes: Klebsiella_aerogenes.CDS.4075, Klebsiella_aerogenes.CDS.4158, Klebsiella_aerogenes.CDS.473, Klebsiella_aerogenes.CDS.4213, Klebsiella_aerogenes.CDS.63, Klebsiella_aerogenes.CDS.472, Klebsiella_aerogenes.CDS.3202, Klebsiella_aerogenes.CDS.3048, Klebsiella_aerogenes.CDS.2008, Klebsiella_aerogenes.CDS.3858, Klebsiella_aerogenes.CDS.3399, Klebsiella_aerogenes.CDS.929, Klebsiella_aerogenes.CDS.1171, Klebsiella_aerogenes.CDS.3465, Klebsiella_aerogenes.CDS.1520

Subsystem: Propanoate metabolism